# Cobalamin transport and metabolism - Pseudomonas chlororaphis subsp. aurantiaca
KEGG pathway pcp04980
Organism: Pseudomonas chlororaphis subsp. aurantiaca (Prokaryotes > Bacteria > other Gammaproteobacteria > Pseudomonas)
The steps and any description are KEGG's general ones. This genome's genes are matched to them by orthology.
Class: Organismal Systems > Digestive system

## Interactions and regulation (reference wiring, genes placed by orthology)
* JM49_07355 [MMAB] activates Cob(II)alamin by binding.

## Genes
* JM49_07355: ATP--cobalamin adenosyltransferase [K00798; EC 2.5.1.17]
* JM49_12315: methionine synthase [K00548; EC 2.1.1.13]
